One carbon pool by folate in Novosphingobium sp. PC22D
Subsystem of 1962403.0 (lanl/friendlyNets), a genome-scale metabolic model of Novosphingobium sp. PC22D. It holds 8 reactions and 7 genes.
The model file names no subsystems; reactions are grouped by the subsystem or pathway that their identifiers have in BiGG, VMH, KEGG or MetaCyc, so a group may be only a fragment of its pathway.

- 5-Methyltetrahydrofolate + NADP <=> 5-10-Methylenetetrahydrofolate + NADPH + H+ in the cytosol. 5-methyltetrahydrofolate:NADP+ oxidoreductase (EC 1.5.1.20), encoded by WP_098108805.1.
- NADP + 5-10-Methylenetetrahydrofolate <=> 5-10-Methenyltetrahydrofolate + NADPH in the cytosol. 5,10-methylenetetrahydrofolate:NADP+ oxidoreductase (EC 1.5.1.5), encoded by WP_098106334.1.
- H2O + 5-10-Methenyltetrahydrofolate <=> H+ + 10-Formyltetrahydrofolate in the cytosol. 5,10-Methenyltetrahydrofolate 5-hydrolase(decyclizing) (EC 3.5.4.9), encoded by WP_098106334.1.
- N-Formyl-GAR + 2 H+ + Tetrahydrofolate <=> GAR + H2O + 5-10-Methenyltetrahydrofolate in the cytosol. rxn03005 (EC 2.1.2.2), encoded by WP_098104694.1.
- H2O + 5-10-Methenyltetrahydrofolate <=> H+ + 5-Formyltetrahydrofolate in the cytosol. S-Aminomethyldihydrolipoylprotein:(6S)-tetrahydrofolate aminomethyltransferase (ammonia-forming) (EC 2.1.2.10), encoded by WP_098108253.1.
- 5-Formyltetrahydrofolate + ATP => ADP + Phosphate + 5-10-Methenyltetrahydrofolate in the cytosol. 5-Formyltetrahydrofolate cyclo-ligase (ADP-forming) (EC 6.3.3.2), encoded by WP_098107279.1.
- NADP + Tetrahydrofolate <=> NADPH + H+ + Dihydrofolate in the cytosol. 5,6,7,8-Tetrahydrofolate:NADP+ oxidoreductase (EC 1.5.1.3), encoded by WP_098104709.1 or WP_098106448.1.
- Dihydrofolate + NADP <=> Folate + NADPH + H+ in the cytosol. Dihydrofolate:NADP+ oxidoreductase (EC 1.5.1.3), encoded by WP_098104709.1 or WP_098106448.1.

Genes: WP_098108805.1, WP_098106334.1, WP_098107279.1, WP_098104694.1, WP_098108253.1, WP_098104709.1, WP_098106448.1